Terpenoid backbone biosynthesis in Legionella pneumophila subsp. pneumophila ATCC 43290
Subsystem of Path2Models BMID000000141784, a genome-scale metabolic model of Legionella pneumophila subsp. pneumophila ATCC 43290. It holds 10 reactions and 9 genes.
The model assigns no subsystems; reactions are grouped by the KEGG pathway of their KEGG reaction, so a group may be only a fragment of its pathway. Arrows are two-way because the pipeline did not curate directions.

reaction | equation | compartment | EC | gene rule | PMID
Acetyl-CoA:acetyl-CoA C-acetyltransferase | CoA + acetoacetyl-CoA(4-) <-> 2 acetyl-CoA(4-) | intracellular | 2.3.1.16, 2.3.1.9 | lp12_1535 or lp12_1764 | -
ATP:(R)-mevalonate 5-phosphotransferase | H(+) + (R)-5-phosphonatomevalonate(3-) + ADP <-> ATP + (R)-mevalonate | intracellular | 2.7.1.36 | lp12_1980 | -
(R)-Mevalonate:NAD+ oxidoreductase (CoA-acetylating) | 2 H(+) + 2 NADH(2-) + (3S)-3-hydroxy-3-methylglutaryl-CoA(5-) <-> CoA + (R)-mevalonate + 2 NAD(+) | intracellular | 1.1.1.88 | lp12_1993 | -
(R)-Mevalonate:NADP+ oxidoreductase (CoA acylating) | 2 H(+) + (3S)-3-hydroxy-3-methylglutaryl-CoA(5-) + 2 NADPH <-> CoA + (R)-mevalonate + 2 NADP(+) | intracellular | 1.1.1.34 | lp12_1993 | -
Isopentenyl-diphosphate delta3-delta2-isomerase | Dimethylallyl diphosphate <-> Isopentenyl diphosphate | intracellular | 5.3.3.2 | lp12_1992 | -
ATP:(R)-5-diphosphomevalonate carboxy-lyase (adding ATP; isopentenyl-diphosphate-forming) | H(+) + CO(2) + ADP + Isopentenyl diphosphate + phosphate <-> ATP + (R)-Mevalonate-5-diphosphate | intracellular | 4.1.1.33 | lp12_1981 | -
GPPSYN-RXN | Dimethylallyl diphosphate + Isopentenyl diphosphate <-> Geranyl diphosphate + diphosphate(3-) | intracellular | 2.5.1.1, 2.5.1.10, 2.5.1.29 | lp12_2322 | -
Geranyl-diphosphate:isopentenyl-diphosphate geranyltrans-transferase | Geranyl diphosphate + Isopentenyl diphosphate <-> diphosphate(3-) + Farnesyl diphosphate | intracellular | 2.5.1.1, 2.5.1.10, 2.5.1.29 | lp12_2322 | -
(2E,6E)-farnesyl-diphosphate:isopentenyl-diphosphate cistransferase (adding 8 isopentenyl units) | Farnesyl diphosphate + 8 Isopentenyl diphosphate <-> 8 diphosphate(3-) + Undecaprenyl diphosphate | intracellular | 2.5.1.31 | lp12_0507 | -
(2E,6E)-farnesyl-diphosphate:isopentenyl-diphosphate farnesyltranstransferase (adding 5 isopentenyl units) | Farnesyl diphosphate + 5 Isopentenyl diphosphate <-> 5 diphosphate(3-) + all-trans-Octaprenyl diphosphate | intracellular | 2.5.1.90 | lp12_2649 | -

Genes: lp12_1535, lp12_1764, lp12_1980, lp12_1993, lp12_1992, lp12_1981, lp12_2322, lp12_0507, lp12_2649